Beta oxidation of unsaturated fatty acids (n-9) (peroxisomal) in Homo sapiens
Subsystem of blankName (saracardoso/Metabolic_Models), a genome-scale metabolic model of Homo sapiens. It holds 38 reactions and 9 genes.

1. MAR03326, EC 1.3.3.6
   hexacosenoyl-CoA + O2 => H2O2 + trans,cis-2,17-hexacosadienoyl-CoA  (peroxisome)
   Genes: ACOX3 or ACOX1

2. MAR03327, EC 4.2.1.17
   H2O + trans,cis-2,17-hexacosadienoyl-CoA => 3(S)-hydroxy-hexacosenoyl-CoA  (peroxisome)
   Genes: HADHA and EHHADH and ECI1 and ECI2

3. MAR03328, EC 1.1.1.35, 1.1.1.211
   3(S)-hydroxy-hexacosenoyl-CoA + NAD+ => 3-oxo-hexacosenoyl-CoA + H+ + NADH  (peroxisome)
   Genes: ACAA1 and EHHADH and HSD17B4

4. MAR03329, EC 2.3.1.16
   3-oxo-hexacosenoyl-CoA + CoA => (15Z)-tetracosenoyl-CoA + acetyl-CoA  (peroxisome)
   Genes: ACAA1 and MYO5B

5. MAR03330, EC 1.3.3.6
   (15Z)-tetracosenoyl-CoA + O2 => H2O2 + trans,cis-2,15-tetracosadienoyl-CoA  (peroxisome)
   Genes: ACOX3 or ACOX1

6. MAR03331, EC 4.2.1.17
   H2O + trans,cis-2,15-tetracosadienoyl-CoA => 3(S)-hydroxy-cis-15-tetracosaenoyl-CoA  (peroxisome)
   Genes: HADHA and EHHADH and ECI1 and ECI2

7. MAR03332, EC 1.1.1.35, 1.1.1.211
   3(S)-hydroxy-cis-15-tetracosaenoyl-CoA + NAD+ => 3-oxo-cis-15-tetracosaenoyl-CoA + H+ + NADH  (peroxisome)
   Genes: ACAA1 and EHHADH and HSD17B4

8. MAR03333, EC 2.3.1.16
   3-oxo-cis-15-tetracosaenoyl-CoA + CoA => (13Z)-docosenoyl-CoA + acetyl-CoA  (peroxisome)
   Genes: ACAA1 and MYO5B

9. MAR03334, EC 1.3.3.6
   (13Z)-docosenoyl-CoA + O2 => H2O2 + trans,cis-2,13-docosadienoyl-CoA  (peroxisome)
   Genes: ACOX3 or ACOX1

10. MAR03335, EC 4.2.1.17
   H2O + trans,cis-2,13-docosadienoyl-CoA => 3(S)-hydroxy-13-cis-docosenoyl-CoA  (peroxisome)
   Genes: HADHA and EHHADH and ECI1 and ECI2

11. MAR03336, EC 1.1.1.35, 1.1.1.211
   3(S)-hydroxy-13-cis-docosenoyl-CoA + NAD+ => 3-oxo-13cis-docosenoyl-CoA + H+ + NADH  (peroxisome)
   Genes: ACAA1 and EHHADH and HSD17B4

12. MAR03337, EC 2.3.1.16
   3-oxo-13cis-docosenoyl-CoA + CoA => (11Z)-eicosenoyl-CoA + acetyl-CoA  (peroxisome)
   Genes: ACAA1 and MYO5B

13. MAR03338, EC 1.3.3.6
   (11Z)-eicosenoyl-CoA + O2 => H2O2 + trans,cis-2,11-eicosadienoyl-CoA  (peroxisome)
   Genes: ACOX3 or ACOX1

14. MAR03339, EC 4.2.1.17
   H2O + trans,cis-2,11-eicosadienoyl-CoA => 3(S)-hydroxy-11-cis-eicosenoyl-CoA  (peroxisome)
   Genes: HADHA and EHHADH and ECI1 and ECI2

15. MAR03340, EC 1.1.1.35, 1.1.1.211
   3(S)-hydroxy-11-cis-eicosenoyl-CoA + NAD+ => 3-oxo-11-cis-eicosenoyl-CoA + H+ + NADH  (peroxisome)
   Genes: ACAA1 and EHHADH and HSD17B4

16. MAR03341, EC 2.3.1.16
   3-oxo-11-cis-eicosenoyl-CoA + CoA => acetyl-CoA + oleoyl-CoA  (peroxisome)
   Genes: ACAA1 and MYO5B

17. MAR03342, EC 1.3.3.6
   O2 + oleoyl-CoA => H2O2 + trans,cis-octadeca-2,9-dienoyl-CoA  (peroxisome)
   Genes: ACOX3 or ACOX1

18. MAR03343, EC 4.2.1.17
   H2O + trans,cis-octadeca-2,9-dienoyl-CoA => (S)-3-hydroxyoleyleoyl-CoA  (peroxisome)
   Genes: HADHA and EHHADH and ECI1 and ECI2

19. MAR03344, EC 1.1.1.35, 1.1.1.211
   (S)-3-hydroxyoleyleoyl-CoA + NAD+ => 3-oxooleoyl-CoA + H+ + NADH  (peroxisome)
   Genes: ACAA1 and EHHADH and HSD17B4

20. MAR03345, EC 2.3.1.16
   3-oxooleoyl-CoA + CoA => 7-hexadecenoyl-CoA + acetyl-CoA  (peroxisome)
   Genes: ACAA1 and MYO5B

21. MAR03346, EC 1.3.3.6
   7-hexadecenoyl-CoA + O2 => H2O2 + trans,cis-hexadeca-2,7-dienoyl-CoA  (peroxisome)
   Genes: ACOX3 or ACOX1
   Evidence: PMID 1047780, 8973539, 11135616

22. MAR03347, EC 4.2.1.17
   H2O + trans,cis-hexadeca-2,7-dienoyl-CoA => (S)-3-hydroxy-7-hexadecenoyl-CoA  (peroxisome)
   Genes: HADHA and EHHADH and ECI1 and ECI2
   Evidence: PMID 9920399, 10407780, 9568246, 7923814

23. MAR03348, EC 1.1.1.35, 1.1.1.211
   (S)-3-hydroxy-7-hexadecenoyl-CoA + NAD+ => 3-oxo-7-hexadecenoyl-CoA + H+ + NADH  (peroxisome)
   Genes: ACAA1 and EHHADH and HSD17B4
   Evidence: PMID 7923814, 8319713, 11427448, 9920399

24. MAR03349, EC 2.3.1.16
   3-oxo-7-hexadecenoyl-CoA + CoA => 5-tetradecenoyl-CoA + acetyl-CoA  (peroxisome)
   Genes: ACAA1 and MYO5B
   Evidence: PMID 7923814, 9920399, 9568246

25. MAR03350, EC 1.3.3.6
   5-tetradecenoyl-CoA + O2 => H2O2 + trans,cis-myristo-2,5-dienoyl-CoA  (peroxisome)
   Genes: ACOX3 or ACOX1
   Evidence: PMID 1047780, 8973539, 11135616

26. MAR03351, EC 4.2.1.17
   H2O + trans,cis-myristo-2,5-dienoyl-CoA => cis-(3S)-hydroxytetradec-5-enoyl-CoA  (peroxisome)
   Genes: HADHA and EHHADH and ECI1 and ECI2
   Evidence: PMID 9568246, 7923814, 9920399, 10407780

27. MAR03352, EC 1.1.1.35, 1.1.1.211
   cis-(3S)-hydroxytetradec-5-enoyl-CoA + NAD+ => 3-oxomyrist-5-enoyl-CoA + H+ + NADH  (peroxisome)
   Genes: ACAA1 and EHHADH and HSD17B4
   Evidence: PMID 8319713, 11427448, 9920399, 7923814

28. MAR03353, EC 2.3.1.16
   3-oxomyrist-5-enoyl-CoA + CoA => (3Z)-dodecenoyl-CoA + acetyl-CoA  (peroxisome)
   Genes: ACAA1 and MYO5B
   Evidence: PMID 9920399, 9568246, 7923814

29. MAR03355, EC 5.3.3.8
   (2E)-dodecenoyl-CoA <=> (3Z)-dodecenoyl-CoA  (peroxisome)
   Genes: HADHA and EHHADH and ECI1 and ECI2
   Evidence: PMID 8486162
   Rhea 23719, 23716; KEGG R04100; MetaNetX MNXR97183

30. MAR03364, EC 1.3.3.6
   O2 + palmitoleoyl-CoA => H2O2 + trans,cis-hexadeca-2,9-dienoyl-CoA  (peroxisome)
   Genes: ACOX3 or ACOX1
   Evidence: PMID 1047780, 8973539, 11135616 Closed in the default model.

31. MAR03365, EC 4.2.1.17
   H2O + trans,cis-hexadeca-2,9-dienoyl-CoA => (S)-3-hydroxypalmitoleoyl-CoA  (peroxisome)
   Genes: HADHA and EHHADH and ECI1 and ECI2
   Evidence: PMID 9920399, 10407780, 9568246, 7923814

32. MAR03367, EC 1.1.1.35, 1.1.1.211
   (S)-3-hydroxypalmitoleoyl-CoA + NAD+ => 3-oxopalmitoleoyl-CoA + H+ + NADH  (peroxisome)
   Genes: ACAA1 and EHHADH and HSD17B4
   Evidence: PMID 7923814, 8319713, 11427448, 9920399

33. MAR03368, EC 2.3.1.16
   3-oxopalmitoleoyl-CoA + CoA => (7Z)-tetradecenoyl-CoA + acetyl-CoA  (peroxisome)
   Genes: ACAA1 and MYO5B
   Evidence: PMID 7923814, 9920399, 9568246

34. MAR03369, EC 1.3.3.6
   (7Z)-tetradecenoyl-CoA + O2 => H2O2 + trans,cis-myristo-2,7-dienoyl-CoA  (peroxisome)
   Genes: ACOX3 or ACOX1
   Evidence: PMID 1047780, 8973539, 11135616

35. MAR03370, EC 4.2.1.17
   H2O + trans,cis-myristo-2,7-dienoyl-CoA => cis-(3S)-hydroxytetradec-7-enoyl-CoA  (peroxisome)
   Genes: HADHA and EHHADH and ECI1 and ECI2
   Evidence: PMID 9568246, 7923814, 9920399, 10407780

36. MAR03372, EC 1.1.1.35, 1.1.1.211
   cis-(3S)-hydroxytetradec-7-enoyl-CoA + NAD+ => 3-oxomyrist-7-enoyl-CoA + H+ + NADH  (peroxisome)
   Genes: ACAA1 and EHHADH and HSD17B4
   Evidence: PMID 8319713, 11427448, 9920399, 7923814

37. MAR03373, EC 2.3.1.16
   3-oxomyrist-7-enoyl-CoA + CoA => (5Z)-dodecenoyl-CoA + acetyl-CoA  (peroxisome)
   Genes: ACAA1 and MYO5B
   Evidence: PMID 9920399, 9568246, 7923814

38. MAR03375, EC 5.3.3.8
   (2E)-dodecenoyl-CoA <=> (5Z)-dodecenoyl-CoA  (peroxisome)
   Genes: HADHA and EHHADH and ECI1 and ECI2

Genes: ACOX3, ACOX1, HADHA, EHHADH, ECI1, ECI2, ACAA1, HSD17B4, MYO5B